Cardiolipin Biosynthesis CL(a-13:0/18:2(9Z,11Z)/i-14:0/i-13:0)[rac] (SMP0352654)

Organism: Homo sapiens
Category: Metabolite Pathway / Metabolic

Reactions among these elements
1. Dihydroxyacetone phosphate + NADH => Glycerol 3-phosphate + NAD; enzyme: Glycerol-3-phosphate dehydrogenase [NAD(+)], cytoplasmic (GPD1)
2. Anteisotridecanoyl-CoA + Glycerol 3-phosphate => Coenzyme A + LysoPA(a-13:0/0:0); enzyme: Glycerol-3-phosphate acyltransferase (GPAM)
3. LysoPA(a-13:0/0:0) + (9Z,11Z)-Octadecadienoyl-CoA => PA(a-13:0/18:2(9Z,11Z)) + Coenzyme A; enzyme: 1-Acyl-sn-glycerol-3-phosphate acyltransferase epsilon (AGPAT5)
4. Cytidine triphosphate + PA(a-13:0/18:2(9Z,11Z)) => Pyrophosphate + CDP-DG(a-13:0/18:2(9Z,11Z)); enzyme: Phosphatidate cytidylyltransferase 2 (CDS2)
5. CDP-DG(a-13:0/18:2(9Z,11Z)) + Glycerol 3-phosphate => PGP(a-13:0/18:2(9Z,11Z)) + Cytidine monophosphate; enzyme: CDP-diacylglycerol--glycerol-3-phosphate 3-phosphatidyltransferase, mitochondrial (PGS1)

Proteins
Glycerol-3-phosphate dehydrogenase [NAD(+)], cytoplasmic (GPD1, P21695); 1-Acyl-sn-glycerol-3-phosphate acyltransferase epsilon (AGPAT5, Q9NUQ2); Phosphatidate cytidylyltransferase 2 (CDS2, O95674); CDP-diacylglycerol--glycerol-3-phosphate 3-phosphatidyltransferase, mitochondrial (PGS1, Q32NB8); Phosphatidylglycerophosphatase and protein-tyrosine phosphatase 1 (PTPMT1, Q8WUK0); Cardiolipin synthase (CRLS1, Q9UJA2); Glycerol-3-phosphate acyltransferase

Genes in the diagram
GPAM

Metabolites
(9Z,11Z)-Octadecadienoyl-CoA; Anteisotridecanoyl-CoA; CDP-DG(a-13:0/18:2(9Z,11Z)); CDP-DG(i-14:0/i-13:0); Coenzyme A; Cytidine monophosphate; Cytidine triphosphate; Dihydroxyacetone phosphate; Glycerol 3-phosphate; Hydrogen Ion; LysoPA(a-13:0/0:0); NAD; NADH; PA(a-13:0/18:2(9Z,11Z)); PG(16:0/16:0); PGP(a-13:0/18:2(9Z,11Z)); Phosphate; Pyrophosphate; Water

Summary
Cardiolipin (CL) is an important component of the inner mitochondrial membrane where it constitutes about 20% of the total lipid composition. It is essential for the optimal function of numerous enzymes that are involved in mitochondrial energy metabolism (Wikipedia). Cardiolipin biosynthesis occurs mainly in the mitochondria, but there also exists an alternative synthesis route for CDP-diacylglycerol that takes place in the endoplasmic reticulum. This second route may supplement this pathway. All membrane-localized enzymes are coloured dark green in the image. First, dihydroxyacetone phosphate (or glycerone phosphate) from glycolysis is used by the cytosolic enzyme glycerol-3-phosphate dehydrogenase [NAD(+)] to synthesize sn-glycerol 3-phosphate. Second, the mitochondrial outer membrane enzyme glycerol-3-phosphate acyltransferase esterifies an acyl-group to the sn-1 position of sn-glycerol 3-phosphate to form 1-acyl-sn-glycerol 3-phosphate (lysophosphatidic acid or LPA). Third, the enzyme 1-acyl-sn-glycerol-3-phosphate acyltransferase converts LPA into phosphatidic acid (PA or 1,2-diacyl-sn-glycerol 3-phosphate) by esterifying an acyl-group to the sn-2 position of the glycerol backbone. PA is then transferred to the inner mitochondrial membrane to continue cardiolipin synthesis. Fourth, magnesium-dependent phosphatidate cytidylyltransferase catalyzes the conversion of PA into CDP-diacylglycerol. Fifth, CDP-diacylglycerol--glycerol-3-phosphate 3-phosphatidyltransferase synthesizes phosphatidylglycerophosphate (PGP). Sixth, phosphatidylglycerophosphatase and protein-tyrosine phosphatase dephosphorylates PGP to form phosphatidylglycerol (PG). Last, cardiolipin synthase catalyzes the synthesis of cardiolipin by transferring a phosphatidyl group from a second CDP-diacylglycerol to PG. It requires a divalent metal cation cofactor.

References
PMID 16678169, PMID 21173190, PMID 22409430, PMID 16460752, PMID 24549054, PMID 7772607, PMID 14702039, PMID 17974005